AGORA2 Bacillus cereus MC118: Folate metabolism
Organism: Bacillus cereus MC118
29 reactions and 42 genes.

1. 4-amino-4-deoxychorismate synthase, EC 2.6.1.85
   chorismate + L-glutamine -> 4-amino-4-deoxychorismate + L-glutamate  (cytosol)
   Genes: 1053218.3.3489_22.peg or 1053218.3.3490_21.peg
   MetaNetX MNXR30623

2. 4-aminobenzoate synthase, EC 4.1.3.38
   4-amino-4-deoxychorismate -> 4-Aminobenzoate + H+ + Pyruvate  (cytosol)
   Genes: 1053218.3.3491.peg
   MetaNetX MNXR467

3. dihydropteroate synthase, EC 2.5.1.15
   2-Amino-4-hydroxy-6-hydroxymethyl-7,8-dihydropteridine + 4-Aminobenzoate -> Dihydropteroate + H2O  (cytosol)
   Genes: (WP_002107320.1 or II1_RS15615) or (WP_002158587.1 or WP_002161404.1)
   MetaNetX MNXR1587

4. dihydrofolate synthase, EC 6.3.2.12
   ATP + Dihydropteroate + L-glutamate -> ADP + 7,8-Dihydrofolate + H+ + phosphate  (cytosol)
   Genes: 1053218.3.1779_11_19.peg
   MetaNetX MNXR32670

5. dihydrofolate reductase, EC 1.5.1.3
   7,8-Dihydrofolate + NADP+ <-> Folate + NADPH  (cytosol)
   Genes: II1_RS19710 or WP_002158016.1 or II1_RS18235
   MetaNetX MNXR2269

6. Dihydrofolate Reductase, EC 1.5.1.3
   7,8-Dihydrofolate + H+ + NADPH <-> NADP+ + 5,6,7,8-Tetrahydrofolate  (cytosol)
   Genes: 1053218.3.3492_16.peg or 1053218.3.3841_12.peg or 1053218.3.926_12.peg
   Rhea 15012; KEGG R00939; MetaNetX MNXR97401

7. 5-Formyltetrahydrofolate:L-glutamate N-formiminotransferase
   5-formyltetrahydrofolate(2-) + L-glutamate <-> H+ + N-Formyl-L-glutamate + 5,6,7,8-Tetrahydrofolate  (cytosol)
   Genes: WP_002160723.1 or II1_RS08890 or II1_RS20480

8. TetrahydrofolateL-glutamate gamma-ligase (ADP-forming), EC 6.3.2.17
   ATP + L-glutamate + 5,6,7,8-Tetrahydrofolate -> ADP + H+ + phosphate + Tetrahydrofolyl-[Glu](2)  (cytosol)
   Genes: 1053218.3.1779_11_19.peg
   MetaNetX MNXR82872

9. Formate-Tetrahydrofolate Ligase, EC 6.3.2.17
   ATP + Formate + 5,6,7,8-Tetrahydrofolate -> 10-Formyltetrahydrofolate + ADP + phosphate  (cytosol)
   Genes: II1_RS17980 or WP_033710610.1
   MetaNetX MNXR2319

10. Folylpolyglutamate Synthetase (10Fthf), EC 6.3.2.17
   10-Formyltetrahydrofolate + ATP + 4 L-glutamate -> 10-formyltetrahydrofolate-[Glu](5) + ADP + 3 H2O + H+ + phosphate  (cytosol)
   Genes: II1_RS03765 and II1_RS03765
   MetaNetX MNXR81305

11. Methenyltetrahydrofolate Cyclohydrolase, EC 3.5.4.9
   H2O + 5,10-Methenyltetrahydrofolate <-> 10-Formyltetrahydrofolate + H+  (cytosol)
   Genes: (II1_RS17980 or WP_033710610.1) or (II1_RS00050 and II1_RS00050)
   Rhea 23703; KEGG R01655; MetaNetX MNXR101748

12. Glutamate formiminotransferase (EC 2.1.2.5) @ Glutamate formyltransferase
   5-Formiminotetrahydrofolate + L-glutamate <-> N-Formimidoyl-L-glutamate + H+ + 5,6,7,8-Tetrahydrofolate  (cytosol)
   Genes: WP_002160723.1 or II1_RS08890 or II1_RS20480
   MetaNetX MNXR32839

13. Glycine Cleavage System, EC 2.1.2.10
   Glycine + NAD+ + 5,6,7,8-Tetrahydrofolate -> CO2 + 5,10-Methylenetetrahydrofolate + NADH + Ammonium  (cytosol)
   Genes: WP_002159498.1 or II1_RS20150
   MetaNetX MNXR83036

14. methylenetetrahydrofolate reductase NADPH2, EC 1.5.1.20
   5-Methyltetrahydrofolate + NADP+ <-> 2 H+ + 5,10-Methylenetetrahydrofolate + NADPH  (cytosol)
   Genes: II1_RS00435
   MetaNetX MNXR3645

15. Methylenetetrahydrofolate Dehydrogenase (NADP), EC 1.5.1.5
   5,10-Methylenetetrahydrofolate + NADP+ <-> 5,10-Methenyltetrahydrofolate + NADPH  (cytosol)
   Genes: II1_RS00050 and II1_RS00050
   Rhea 22815; KEGG R01220; MetaNetX MNXR101749

16. aminomethyltransferase
   5-formyltetrahydrofolate(2-) + H+ <-> H2O + 5,10-Methenyltetrahydrofolate  (cytosol)
   Genes: WP_002159498.1 or II1_RS20150
   MetaNetX MNXR2272

17. rxn03005
   N2-Formyl-N1-(5-phospho-D-ribosyl)glycinamide + 2 H+ + 5,6,7,8-Tetrahydrofolate <-> N1-(5-Phospho-D-ribosyl)glycinamide + H2O + 5,10-Methenyltetrahydrofolate  (cytosol)
   Genes: WP_002159498.1 or II1_RS20150

18. dihydropteroate synthase, EC 2.5.1.15
   2-Amino-4-hydroxy-6-hydroxymethyl-7,8-dihydropteridine diphosphate + 4-Aminobenzoate -> Dihydropteroate + Diphosphate  (cytosol)
   Genes: 1053218.3.3492_16.peg
   MetaNetX MNXR69004

19. alkaline phosphatase (Dihydroneopterin), EC 3.1.3.1
   7,8-dihydroneopterin 3-triphosphate(4-) + 3 H2O -> Dihydroneopterin + 2 H+ + 3 phosphate  (cytosol)
   Genes: WP_002159407.1 or WP_002161091.1 or WP_002160085.1 or WP_002159967.1 or WP_002159168.1 or II1_RS21210 or II1_RS00875 or WP_002160424.1 or WP_002159117.1
   MetaNetX MNXR603

20. dihydroneopterin aldolase, EC 4.1.2.25
   Dihydroneopterin -> 2-Amino-4-hydroxy-6-hydroxymethyl-7,8-dihydropteridine + glycolaldehyde  (cytosol)
   Genes: 1053218.3.3493_7.peg
   MetaNetX MNXR1567

21. 2-amino-4-hydroxy-6-hydroxymethyldihydropteridine diphosphokinase, EC 2.7.6.3
   2-Amino-4-hydroxy-6-hydroxymethyl-7,8-dihydropteridine + ATP -> 2-Amino-4-hydroxy-6-hydroxymethyl-7,8-dihydropteridine diphosphate + AMP + H+  (cytosol)
   Genes: 1053218.3.3494.peg
   MetaNetX MNXR55638

22. Meso-diaminopimelate D-dehydrogenase, EC 1.4.1.16
   meso-2,6-Diaminoheptanedioate + H2O + NADP+ <-> H+ + L-2-Amino-6-oxopimelate + NADPH + Ammonium  (cytosol)
   Genes: 1053218.3.2957.peg
   MetaNetX MNXR93769

23. Dihydroneopterin triphosphate pyrophosphatase, EC 3.6.1.-
   7,8-dihydroneopterin 3-triphosphate(4-) + H2O -> Dihydroneopterin monophosphate + H+ + Diphosphate  (cytosol)
   MetaNetX MNXR1717

24. Dihydroneopterin monophosphate dephosphorylase, EC 3.6.1.-
   Dihydroneopterin monophosphate + H2O -> Dihydroneopterin + phosphate  (cytosol)
   MetaNetX MNXR1716

25. 5-Formethyltetrahydrofolate Cyclo-Ligase, EC 6.3.3.2
   5-formyltetrahydrofolate(2-) + ATP -> ADP + 5,10-Methenyltetrahydrofolate + phosphate  (cytosol)
   Genes: WP_002160469.1 or WP_002111719.1 or II1_RS00485
   Rhea 10491; KEGG R02301; MetaNetX MNXR99668

26. GTP 7, 8-8, 9-Dihydrolase, EC 3.5.4.16
   GTP + H2O -> Formamidopyrimidine nucleoside triphosphate  (cytosol)
   Genes: II1_RS12090 or (II1_RS23995 or WP_002161329.1)
   MetaNetX MNXR2834

27. Formamidopyrimidine Nucleoside Triphosphate 7, 8-8, 9-Dihydrolase, EC 3.5.4.16
   Formamidopyrimidine nucleoside triphosphate + H2O -> 2,5-Diaminopyrimidine nucleoside triphosphate + Formate + H+  (cytosol)
   Genes: II1_RS12090 or (II1_RS23995 or WP_002161329.1)
   MetaNetX MNXR85297

28. GTP 7, 8-8, 9-Dihydrolase, EC 3.5.4.16
   2,5-Diaminopyrimidine nucleoside triphosphate -> 2,5-Diamino-6-(5-triphosphoryl-3,4-trihydroxy-2-oxopentyl)- amino-4-oxopyrimidine  (cytosol)
   Genes: II1_RS12090 or (II1_RS23995 or WP_002161329.1)
   MetaNetX MNXR74388

29. 2-Amino-4-Hydroxy-6- (Erythro-1, 2, 3-Trihydroxypropyl) Dihydropteridine Triphosphate 7, 8-8, 9-Dihydrolase, EC 3.5.4.16
   7,8-dihydroneopterin 3-triphosphate(4-) + H2O -> 2,5-Diamino-6-(5-triphosphoryl-3,4-trihydroxy-2-oxopentyl)- amino-4-oxopyrimidine  (cytosol)
   Genes: II1_RS12090 or (II1_RS23995 or WP_002161329.1)
   MetaNetX MNXR74304